A KEGG organism pathway
Organism: Spiroplasma sp. TU-14 (Prokaryotes > Bacteria > Mycoplasmatota > Spiroplasma)
The steps and any description are KEGG's general ones. This genome's genes are matched to them by orthology.

[Reaction sequence 1]
1. Pyruvate + Thiamin diphosphate => 2-(alpha-Hydroxyethyl)thiamine diphosphate. Pyruvate + Thiamin diphosphate <=> 2-(alpha-Hydroxyethyl)thiamine diphosphate + CO2 (R00014, EC 1.2.4.1). Catalysed by pyruvate dehydrogenase E1 component subunit alpha: pdhA (STU14_v1c02750); pyruvate dehydrogenase E1 component subunit beta: pdhB (STU14_v1c02760).
2. 2-(alpha-Hydroxyethyl)thiamine diphosphate + Enzyme N6-(lipoyl)lysine <=> [Dihydrolipoyllysine-residue acetyltransferase] S-acetyldihydrolipoyllysine + Thiamin diphosphate (R03270, EC 1.2.4.1). Catalysed by pyruvate dehydrogenase E1 component subunit alpha: pdhA; pyruvate dehydrogenase E1 component subunit beta: pdhB.
3. [Dihydrolipoyllysine-residue acetyltransferase] S-acetyldihydrolipoyllysine <=> Acetyl-CoA + Enzyme N6-(dihydrolipoyl)lysine. Acetyl-CoA + Enzyme N6-(dihydrolipoyl)lysine <=> CoA + [Dihydrolipoyllysine-residue acetyltransferase] S-acetyldihydrolipoyllysine (R02569, EC 2.3.1.12). Catalysed by pyruvate dehydrogenase E2 component (dihydrolipoyllysine-residue acetyltransferase): pdhC (STU14_v1c02770).
* Alternative to steps 1-3: Pyruvate => Acetyl-CoA. Pyruvate + CoA + NAD+ <=> Acetyl-CoA + CO2 + NADH + H+ (R00209, EC 1.2.1.104). Catalysed by pyruvate dehydrogenase E1 component subunit alpha: pdhA; pyruvate dehydrogenase E1 component subunit beta: pdhB; dihydrolipoyl dehydrogenase: pdhD (STU14_v1c02780); pyruvate dehydrogenase E2 component (dihydrolipoyllysine-residue acetyltransferase): pdhC.
4. Enzyme N6-(dihydrolipoyl)lysine <=> Enzyme N6-(lipoyl)lysine. Enzyme N6-(dihydrolipoyl)lysine + NAD+ <=> Enzyme N6-(lipoyl)lysine + NADH + H+ (R07618, EC 1.8.1.4). Catalysed by dihydrolipoyl dehydrogenase: pdhD.

[Reaction sequence 2]
1. Acetyl-CoA <=> Acetyl phosphate. Acetyl-CoA + Orthophosphate <=> CoA + Acetyl phosphate (R00230, EC 2.3.1.8). Catalysed by phosphate acetyltransferase: pta (STU14_v1c08370).
2. Acetyl phosphate <=> Acetate. ATP + Acetate <=> ADP + Acetyl phosphate (R00315, EC 2.7.2.1). Catalysed by acetate kinase: ackA (STU14_v1c08360).

[Further reactions]
* Phosphoenolpyruvate => Pyruvate. ATP + Pyruvate <=> ADP + Phosphoenolpyruvate (R00200, EC 2.7.1.40). Catalysed by pyruvate kinase: pyk (STU14_v1c06930).
* Acetyl-CoA + Formate <=> Pyruvate. Acetyl-CoA + Formate <=> CoA + Pyruvate (R00212, EC 2.3.1.54). Catalysed by formate C-acetyltransferase: pflD (STU14_v1c03180).
* Phosphoenolpyruvate => Pyruvate. Nucleoside triphosphate + Pyruvate <=> NDP + Phosphoenolpyruvate (R02320, EC 2.7.1.40). Catalysed by pyruvate kinase: pyk.
* (S)-Lactate <=> Pyruvate. (S)-Lactate + NAD+ <=> Pyruvate + NADH + H+ (R00703, EC 1.1.1.27). Catalysed by L-lactate dehydrogenase: ldh (STU14_v1c04110).
* Acetaldehyde <=> Acetyl-CoA. Acetaldehyde + CoA + NAD+ <=> Acetyl-CoA + NADH + H+ (R00228, EC 1.2.1.10). Catalysed by acetaldehyde dehydrogenase / alcohol dehydrogenase: adhE (STU14_v1c04060).
* Ethanol <=> Acetaldehyde. Ethanol + NAD+ <=> Acetaldehyde + NADH + H+ (R00754, EC 1.1.1.1). Catalysed by acetaldehyde dehydrogenase / alcohol dehydrogenase: adhE.
* (R)-S-Lactoylglutathione => (R)-Lactate. (R)-S-Lactoylglutathione + H2O <=> Glutathione + (R)-Lactate (R01736, EC 3.1.2.6). Catalysed by hydroxyacylglutathione hydrolase: STU14_v1c07850.

Name of this pathway: Pyruvate metabolism - Spiroplasma sp. TU-14
KEGG pathway spit00620
Class: Metabolism > Carbohydrate metabolism

[Modules complete in this genome]
* Phosphate acetyltransferase-acetate kinase pathway, acetyl-CoA => acetate (M00579)
* Pyruvate oxidation, pyruvate => acetyl-CoA (M00307)
